# Metabolic pathways - Azospirillum sp. B510 (part 8 of 9)
KEGG pathway azl01100
Organism: Azospirillum sp. B510 (Prokaryotes > Bacteria > Alphaproteobacteria > Azospirillum)
The steps and any description are KEGG's general ones. This genome's genes are matched to them by orthology.
Only part of this genome's gene assignments is listed here.

## Further reactions
* Nicotinate D-ribonucleotide <=> Nicotinate. Nicotinate D-ribonucleotide + Diphosphate + ADP + Orthophosphate <=> Nicotinate + 5-Phospho-alpha-D-ribose 1-diphosphate + ATP + H2O + H+ (R01724, EC 6.3.4.21). Catalysed by nicotinate phosphoribosyltransferase: AZL_a04130, pncB (AZL_d04330).
* Nicotinate D-ribonucleotide <=> Deamino-NAD+. Deamino-NAD+ + H2O <=> AMP + Nicotinate D-ribonucleotide (R03004, EC 3.6.1.22, 3.6.1.9). Catalysed by NAD+ diphosphatase: nudC (AZL_004310); nucleoside triphosphate diphosphatase: mazG.
* Nicotinate D-ribonucleotide <=> Nicotinate D-ribonucleoside. Nicotinate D-ribonucleotide + H2O <=> Nicotinate D-ribonucleoside + Orthophosphate (R03346, EC 3.1.3.5). Catalysed by 5'/3'-nucleotidase: surE; 5'-nucleotidase / UDP-sugar diphosphatase: ushA.
* Nicotinate D-ribonucleoside <=> Nicotinate. Nicotinate D-ribonucleoside + Orthophosphate <=> Nicotinate + alpha-D-Ribose 1-phosphate + H+ (R02295, EC 2.4.2.1). Catalysed by purine-nucleoside phosphorylase: punA.
* NAD+ <=> NADP+. ATP + NAD+ <=> ADP + NADP+ (R00104, EC 2.7.1.23). Catalysed by NAD+ kinase: AZL_006850.
* NAD+ <=> Nicotinamide. NAD+ + Histone N6-acetyl-L-lysine + H2O <=> Nicotinamide + Histone-L-lysine + O-Acetyl-ADP-ribose + H+ (R10633, EC 2.3.1.286). Catalysed by NAD-dependent protein deacetylase/lipoamidase: AZL_000920.
* NAD+ <=> Nicotinamide. NAD+ + Protein N6-acetyl-L-lysine + H2O <=> Nicotinamide + Protein lysine + O-Acetyl-ADP-ribose + H+ (R10634, EC 2.3.1.286). Catalysed by NAD-dependent protein deacetylase/lipoamidase: AZL_000920.
* NAD+ <=> NADP+. NADPH + NAD+ + H+ <=> NADP+ + NADH + H+ (R13176, EC 7.1.1.1). Catalysed by proton-translocating NAD(P)+ transhydrogenase subunit alpha: pntA (AZL_013350), pntA (AZL_013360), pntA (AZL_a03400), pntA (AZL_a03410); proton-translocating NAD(P)+ transhydrogenase subunit beta: pntB (AZL_013370), pntB (AZL_a03420).
* dGDP <=> dGTP. dGTP + Pyruvate <=> dGDP + Phosphoenolpyruvate (R01858, EC 2.7.1.40). Catalysed by pyruvate kinase: pyk.
* dGDP <=> dGMP. ATP + dGMP <=> ADP + dGDP (R02090, EC 2.7.4.8). Catalysed by guanylate kinase: gmk.
* dCDP <=> dCMP. ATP + dCMP <=> ADP + dCDP (R01665, EC 2.7.4.25). Catalysed by CMP/dCMP kinase: cmk.
* L-Alanine <=> Pyruvate. L-Alanine + NAD+ + H2O <=> Pyruvate + Ammonia + NADH + H+ (R00396, EC 1.4.1.1). Catalysed by alanine dehydrogenase: ald (AZL_d04070).
* L-Alanine <=> D-Alanine (R00401, EC 5.1.1.1). Catalysed by alanine racemase: alr (AZL_b00500), alr (AZL_e01720).
* (1R,6S)-1,6-Dihydroxycyclohexa-2,4-diene-1-carboxylate <=> Benzoate. Benzoate + NADPH + H+ + Oxygen <=> (1R,6S)-1,6-Dihydroxycyclohexa-2,4-diene-1-carboxylate + NADP+ (R05622, EC 1.14.12.10). Catalysed by benzoate/toluate 1,2-dioxygenase subunit alpha: benA; benzoate/toluate 1,2-dioxygenase subunit beta: benB; benzoate/toluate 1,2-dioxygenase reductase component: AZL_a07360.
* Formate <=> CO2. Formate + NAD+ <=> H+ + CO2 + NADH (R00519, EC 1.17.1.9). Catalysed by formate dehydrogenase: AZL_d04270; formate dehydrogenase major subunit: AZL_007310, AZL_a00170; formate dehydrogenase iron-sulfur subunit: AZL_007320, AZL_a00160; formate dehydrogenase subunit delta: AZL_a00190; formate dehydrogenase subunit gamma: AZL_007330, nuoE (AZL_a00150).
* Formyl-CoA <=> Oxalyl-CoA. Oxalyl-CoA <=> Formyl-CoA + CO2 (R01908, EC 4.1.1.8). Catalysed by oxalyl-CoA decarboxylase: AZL_a03520.
* Formyl-CoA + Oxalate <=> Oxalyl-CoA + Formate. Formyl-CoA + Oxalate <=> Formate + Oxalyl-CoA (R07290, EC 2.8.3.16). Catalysed by formyl-CoA transferase: AZL_025840, AZL_a03530.
* 4-Guanidinobutanamide <=> 4-Guanidinobutanoate. 4-Guanidinobutanamide + H2O <=> 4-Guanidinobutanoate + Ammonia (R03180, EC 3.5.1.4). Catalysed by amidase: amiE, AZL_a09000, AZL_b04220, gatA.
* D-Arginine <=> 5-Guanidino-2-oxopentanoate. D-Arginine + 2-Oxo acid <=> 5-Guanidino-2-oxopentanoate + D-Amino acid (R02924, EC 2.6.1.21). Catalysed by D-alanine transaminase: dat.
* Indole <=> L-Tryptophan. L-Serine + Indole <=> L-Tryptophan + H2O (R00674, EC 4.2.1.20). Catalysed by tryptophan synthase alpha chain: trpA; tryptophan synthase beta chain: trpB.
* 3-Dehydroshikimate <=> Shikimate. Shikimate + NAD+ <=> 3-Dehydroshikimate + NADH + H+ (R06847, EC 1.1.1.24). Catalysed by quinate/shikimate dehydrogenase (NAD+): aroE (AZL_c01580).
* Pyridoxal phosphate <=> Pyridoxamine phosphate. Pyridoxamine phosphate + H2O + Oxygen <=> Pyridoxal phosphate + Ammonia + Hydrogen peroxide (R00277, EC 1.4.3.5). Catalysed by pyridoxamine 5'-phosphate oxidase: pdxH.
* Pyridoxamine phosphate <=> Pyridoxamine. ATP + Pyridoxamine <=> ADP + Pyridoxamine phosphate (R02493, EC 2.7.1.35). Catalysed by pyridoxine kinase: pdxK.
* D-Gluconic acid <=> D-Glucono-1,5-lactone. D-Glucono-1,5-lactone + H2O <=> D-Gluconic acid (R01519, EC 3.1.1.17). Catalysed by gluconolactonase: AZL_a09340, AZL_c03760.
* D-Glucono-1,5-lactone <=> D-Glucose. D-Glucose + Ubiquinone <=> D-Glucono-1,5-lactone + Ubiquinol (R06620, EC 1.1.5.2). Catalysed by quinoprotein glucose dehydrogenase: gcd (AZL_e01560).
* D-Gluconic acid <=> 6-Phospho-D-gluconate. ATP + D-Gluconic acid <=> ADP + 6-Phospho-D-gluconate (R01737, EC 2.7.1.12). Catalysed by gluconokinase: idnK (AZL_b00250), idnK (AZL_d00380).
* 2-Dehydro-3-deoxy-D-gluconate <=> (4S)-4,6-Dihydroxy-2,5-dioxohexanoate. 2-Dehydro-3-deoxy-D-gluconate + NAD+ <=> (4S)-4,6-Dihydroxy-2,5-dioxohexanoate + NADH + H+ (R01542, EC 1.1.1.127). Catalysed by 2-dehydro-3-deoxy-D-gluconate 5-dehydrogenase: kduD (AZL_d01440).
* O-Phospho-L-serine <=> L-Cysteine. O-Phospho-L-serine + Hydrogen sulfide <=> L-Cysteine + Orthophosphate (R07274, EC 2.5.1.47). Catalysed by cysteine synthase: cysK.
* Thiamine <=> 5-(2-Hydroxyethyl)-4-methylthiazole + 4-Amino-5-hydroxymethyl-2-methylpyrimidine. Thiamine + H2O <=> 4-Amino-5-hydroxymethyl-2-methylpyrimidine + 5-(2-Hydroxyethyl)-4-methylthiazole + H+ (R02133, EC 3.5.99.2). Catalysed by thiaminase (transcriptional activator TenA): tenA (AZL_d02610).
* 4-Amino-5-aminomethyl-2-methylpyrimidine <=> 4-Amino-5-hydroxymethyl-2-methylpyrimidine. 4-Amino-5-aminomethyl-2-methylpyrimidine + H2O <=> 4-Amino-5-hydroxymethyl-2-methylpyrimidine + Ammonia (R09993, EC 3.5.99.2). Catalysed by thiaminase (transcriptional activator TenA): tenA.
* Tryptamine <=> Indole-3-acetaldehyde. Tryptamine + H2O + Oxygen <=> Indole-3-acetaldehyde + Ammonia + Hydrogen peroxide (R02173, EC 1.4.3.4). Catalysed by monoamine oxidase: AZL_b03560.
* Androstenedione <=> Androsta-1,4-diene-3,17-dione. Androstenedione + Acceptor <=> Androsta-1,4-diene-3,17-dione + Reduced acceptor (R09884, EC 1.3.99.4). Catalysed by 3-oxosteroid 1-dehydrogenase: AZL_b01440.
* 3-Hydroxy-9,10-secoandrosta-1,3,5(10)-triene-9,17-dione <=> 3,4-Dihydroxy-9,10-secoandrosta-1,3,5(10)-triene-9,17-dione. 3-Hydroxy-9,10-secoandrosta-1,3,5(10)-triene-9,17-dione + Reduced FMN + Oxygen <=> 3,4-Dihydroxy-9,10-secoandrosta-1,3,5(10)-triene-9,17-dione + FMN + H2O (R09819, EC 1.14.14.12). Catalysed by 3-hydroxy-9,10-secoandrosta-1,3,5(10)-triene-9,17-dione monooxygenase reductase component: AZL_a11160.
* Thymine <=> Thymidine. Thymidine + Orthophosphate <=> Thymine + 2-Deoxy-D-ribose 1-phosphate (R01570, EC 2.4.2.4). Catalysed by thymidine phosphorylase: deoA (AZL_a04140).
* dTTP <=> dTMP. dTTP + H2O <=> dTMP + Diphosphate (R11323, EC 3.6.1.9, 3.6.1.-). Catalysed by nucleoside triphosphate diphosphatase: mazG; nucleoside triphosphate pyrophosphatase: maf.
* Thymidine <=> dTMP. dTMP + H2O <=> Thymidine + Orthophosphate (R01569, EC 3.1.3.5, 3.1.3.89). Catalysed by 5'/3'-nucleotidase: surE; 5'-nucleotidase: AZL_a02960; 5'-nucleotidase / UDP-sugar diphosphatase: ushA.
* Pimeloyl-CoA <=> 6-Carboxyhex-2-enoyl-CoA. Pimeloyl-CoA + NAD+ <=> 6-Carboxyhex-2-enoyl-CoA + NADH + H+ (R05311, EC 1.3.1.62). Catalysed by pimeloyl-CoA dehydrogenase small subunit: ivd (AZL_b01670).
* 3-Hydroxypimeloyl-CoA <=> 3-Oxopimeloyl-CoA. 3-Hydroxypimeloyl-CoA + NAD+ <=> 3-Oxopimeloyl-CoA + NADH + H+ (R05305, EC 1.1.1.35). Catalysed by 3-hydroxyacyl-CoA dehydrogenase / enoyl-CoA hydratase / 3-hydroxybutyryl-CoA epimerase / enoyl-CoA isomerase: fadB; 3-hydroxyacyl-CoA dehydrogenase: fadB.
* 3-Oxopimeloyl-CoA <=> Glutaryl-CoA. 3-Oxopimeloyl-CoA + CoA <=> Glutaryl-CoA + Acetyl-CoA (R05586, EC 2.3.1.16). Catalysed by acetyl-CoA acyltransferase: atoB, fadA.
* Biotin <=> Biotinyl-5'-AMP. ATP + Biotin <=> Diphosphate + Biotinyl-5'-AMP (R01074, EC 6.3.4.15). Catalysed by BirA family transcriptional regulator, biotin operon repressor / biotin---[acetyl-CoA-carboxylase] ligase: birA (AZL_021340).
* Biotinyl-5'-AMP <=> Holo-[carboxylase]. Biotinyl-5'-AMP + Apo-[carboxylase] <=> AMP + Holo-[carboxylase] (R05145, EC 6.3.4.15). Catalysed by BirA family transcriptional regulator, biotin operon repressor / biotin---[acetyl-CoA-carboxylase] ligase: birA.
* (S)-Allantoin <=> (R)(-)-Allantoin (R03925, EC 5.1.99.3). Catalysed by allantoin racemase: AZL_b05120.
* Allantoate <=> (S)-Ureidoglycine. Allantoate + H2O <=> (S)-Ureidoglycine + Ammonia + CO2 (R02423, EC 3.5.3.9). Catalysed by allantoate deiminase: AZL_e01540.
* Urea <=> Urea-1-carboxylate. ATP + Urea + HCO3- <=> ADP + Orthophosphate + Urea-1-carboxylate (R00774, EC 6.3.4.6). Catalysed by urea/guanidine carboxylase: AZL_b03890.
* Urea-1-carboxylate <=> CO2. Urea-1-carboxylate + H2O <=> 2 CO2 + 2 Ammonia (R00005, EC 3.5.1.54). Catalysed by allophanate hydrolase: gatA (AZL_a09070), gatA (AZL_b03880).
* Urea <=> HCO3-. Urea + 2 H2O <=> HCO3- + 2 Ammonia (R13420, EC 3.5.1.5). Catalysed by urease subunit alpha: ureC (AZL_021860); urease subunit beta: ureB (AZL_021870); urease subunit gamma: ureA (AZL_021880).
* HCO3- <=> CO2. HCO3- + H+ <=> CO2 + H2O (R10092, EC 4.2.1.1). Catalysed by carbonic anhydrase: cynT (AZL_017390), cynT (AZL_c05000).
* alpha-Maltose 1-phosphate <=> Amylose. alpha-Maltose 1-phosphate + Amylose(n) <=> Orthophosphate + Amylose(n+2) (R09994, EC 2.4.99.16). Catalysed by starch synthase (maltosyl-transferring): AZL_c02820.
* Starch <=> Dextrin. Starch <=> Dextrin + Maltose (R02112, EC 3.2.1.1). Catalysed by maltose alpha-D-glucosyltransferase / alpha-amylase: AZL_a00390.
* Maltodextrin <=> Maltose. Maltodextrin + H2O <=> Maltose (R11262, EC 3.2.1.1). Catalysed by maltose alpha-D-glucosyltransferase / alpha-amylase: AZL_a00390.
* Maltose <=> D-Glucose. Maltose + H2O <=> 2 D-Glucose (R00028, EC 3.2.1.20). Catalysed by alpha-glucosidase: malZ.
* Maltose <=> alpha,alpha-Trehalose (R01557, EC 5.4.99.16). Catalysed by maltose alpha-D-glucosyltransferase / alpha-amylase: AZL_a00390.
* Maltose <=> D-Glucose. Amylose + n D-Glucose <=> n Maltose (R05196, EC 2.4.1.25). Catalysed by 4-alpha-glucanotransferase: malQ.
* 4a-Hydroxytetrahydrobiopterin <=> Dihydrobiopterin. 4a-Hydroxytetrahydrobiopterin <=> Dihydrobiopterin + H2O (R04734, EC 4.2.1.96). Catalysed by 4a-hydroxytetrahydrobiopterin dehydratase: AZL_000890, AZL_007530.
* Tetrahydrobiopterin <=> 7,8-Dihydrobiopterin. Tetrahydrobiopterin + NADP+ <=> 7,8-Dihydrobiopterin + NADPH + H+ (R11765, EC 1.5.1.3). Catalysed by dihydrofolate reductase: folA.
* L-Ornithine <=> L-Proline. L-Ornithine <=> L-Proline + Ammonia (R00671, EC 4.3.1.12). Catalysed by ornithine cyclodeaminase: ocd (AZL_b04900).
* Naringenin <=> Naringenin 7-O-beta-D-glucoside. Naringenin 7-O-beta-D-glucoside + H2O <=> Naringenin + beta-D-Glucose (R13081, EC 3.2.1.21). Catalysed by beta-glucosidase: AZL_c00120, AZL_d02120, AZL_e01410, AZL_e01630.
* Tyramine <=> 4-Hydroxyphenylacetaldehyde. Tyramine + H2O + Oxygen <=> 4-Hydroxyphenylacetaldehyde + Ammonia + Hydrogen peroxide (R02382, EC 1.4.3.4, 1.4.3.-). Catalysed by monoamine oxidase: AZL_b03560; tyramine oxidase subunit A: AZL_a08770; tyramine oxidase subunit B: ocd (AZL_a08790).
* (S)-3-Sulfolactate <=> 3-Sulfopyruvate. (S)-3-Sulfolactate + NAD+ <=> 3-Sulfopyruvate + NADH + H+ (R05693, EC 1.1.1.310). Catalysed by (S)-sulfolactate dehydrogenase: serA (AZL_004920).
* (S)-4-Hydroxymandelonitrile <=> Dhurrin. Dhurrin + H2O <=> (S)-4-Hydroxymandelonitrile + beta-D-Glucose (R10035, EC 3.2.1.21). Catalysed by beta-glucosidase: AZL_c00120, AZL_d02120, AZL_e01410, AZL_e01630.
* Reduced FMN <=> FMN. Reduced FMN + NADP+ <=> FMN + NADPH + H+ (R05706, EC 1.5.1.38). Catalysed by FMN reductase: AZL_b05570.
* Reduced FMN <=> Dimethylbenzimidazole. Reduced FMN + Oxygen <=> Dimethylbenzimidazole + D-Erythrose 4-phosphate + H2O (R09083, EC 1.13.11.79). Catalysed by 5,6-dimethylbenzimidazole synthase: AZL_d03400.
* Reduced FMN <=> Prenylated FMNH2. Dimethylallyl phosphate + Reduced FMN <=> Prenylated FMNH2 + Orthophosphate (R11225, EC 2.5.1.129). Catalysed by flavin prenyltransferase: ubiX.
* S-(Hydroxymethyl)glutathione <=> S-Formylglutathione. S-(Hydroxymethyl)glutathione + NAD+ <=> S-Formylglutathione + NADH + H+ (R06983, EC 1.1.1.284). Catalysed by S-(hydroxymethyl)glutathione dehydrogenase / alcohol dehydrogenase: AZL_c02590.
* S-Formylglutathione <=> Formate. S-Formylglutathione + H2O <=> Formate + Glutathione (R00527, EC 3.1.2.12). Catalysed by S-formylglutathione hydrolase: AZL_c02580.
* Methylamine <=> N-Methyl-L-glutamate. Methylamine + L-Glutamate <=> Ammonia + N-Methyl-L-glutamate (R01586, EC 2.1.1.21). Catalysed by methylamine---glutamate N-methyltransferase subunit A: AZL_a09510; methylamine---glutamate N-methyltransferase subunit B: AZL_a09520; methylamine---glutamate N-methyltransferase subunit C: AZL_a09530.
* N-Methyl-L-glutamate <=> Formaldehyde. N-Methyl-L-glutamate + Acceptor + H2O <=> L-Glutamate + Formaldehyde + Reduced acceptor (R00609, EC 1.5.99.5). Catalysed by methylglutamate dehydrogenase subunit A: soxB (AZL_a09550); methylglutamate dehydrogenase subunit B: soxD (AZL_a09560); methylglutamate dehydrogenase subunit C: soxA (AZL_a09570); methylglutamate dehydrogenase subunit D: AZL_a09580.
* Molybdoenzyme molybdenum cofactor <=> Guanylyl molybdenum cofactor. Molybdoenzyme molybdenum cofactor + GTP <=> Guanylyl molybdenum cofactor + Diphosphate (R11581, EC 2.7.7.77). Catalysed by molybdenum cofactor guanylyltransferase: mobA (AZL_007270).
* Dopamine <=> 3,4-Dihydroxyphenylacetaldehyde. Dopamine + H2O + Oxygen <=> 3,4-Dihydroxyphenylacetaldehyde + Ammonia + Hydrogen peroxide (R04300, EC 1.4.3.4, 1.4.3.-). Catalysed by monoamine oxidase: AZL_b03560; tyramine oxidase subunit A: AZL_a08770; tyramine oxidase subunit B: ocd.
* 3-Methoxytyramine <=> 3-Methoxy-4-hydroxyphenylacetaldehyde. 3-Methoxytyramine + H2O + Oxygen <=> 3-Methoxy-4-hydroxyphenylacetaldehyde + Hydrogen peroxide + Ammonia (R04890, EC 1.4.3.4). Catalysed by monoamine oxidase: AZL_b03560.
* 5-Oxoproline <=> L-Glutamate. ATP + 5-Oxoproline + 2 H2O <=> ADP + Orthophosphate + L-Glutamate (R00251, EC 3.5.2.9). Catalysed by 5-oxoprolinase (ATP-hydrolysing): AZL_020650; 5-oxoprolinase (ATP-hydrolysing) subunit A: AZL_a02460.
* Propanoate <=> Propanoyl-CoA. ATP + Propanoate + CoA <=> AMP + Diphosphate + Propanoyl-CoA (R00925, EC 6.2.1.1, 6.2.1.17). Catalysed by acetyl-CoA synthetase: acs, AZL_a02490; propionyl-CoA synthetase: AZL_021530.
* Propanoate <=> Propanoyl phosphate. ATP + Propanoate <=> ADP + Propanoyl phosphate (R01353, EC 2.7.2.1). Catalysed by acetate kinase: ackA.
* D-Tagatose 6-phosphate <=> D-Tagatose 1,6-bisphosphate. D-Tagatose 6-phosphate + ATP <=> D-Tagatose 1,6-bisphosphate + ADP (R03236, EC 2.7.1.11). Catalysed by ATP-dependent phosphofructokinase / diphosphate-dependent phosphofructokinase: pfk.
* myo-Inositol 4-phosphate <=> myo-Inositol. myo-Inositol 4-phosphate + H2O <=> myo-Inositol + Orthophosphate (R01186, EC 3.1.3.25). Catalysed by myo-inositol-1(or 4)-monophosphatase: suhB.
* Agmatine <=> N-Carbamoylputrescine. Agmatine + H2O <=> N-Carbamoylputrescine + Ammonia (R01416, EC 3.5.3.12). Catalysed by agmatine deiminase: AZL_c00730.
* N-Carbamoylputrescine <=> Putrescine. N-Carbamoylputrescine + H2O <=> Putrescine + CO2 + Ammonia (R01152, EC 3.5.1.53). Catalysed by N-carbamoylputrescine amidase: AZL_013290.
* 4-Aminobutyraldehyde <=> 4-Aminobutanoate. 4-Aminobutyraldehyde + NADP+ + H2O <=> 4-Aminobutanoate + NADPH + H+ (R01986, EC 1.2.1.3). Catalysed by aldehyde dehydrogenase (NAD+): AZL_b03600, AZL_b06190, AZL_c03200, AZL_d03890, AZL_e04130.
* 4-Aminobutyraldehyde <=> 4-Aminobutanoate. 4-Aminobutyraldehyde + NAD+ + H2O <=> 4-Aminobutanoate + NADH + H+ (R02549, EC 1.2.1.3). Catalysed by aldehyde dehydrogenase (NAD+): AZL_b03600, AZL_b06190, AZL_c03200, AZL_d03890, AZL_e04130.
* L-Noradrenaline <=> 3,4-Dihydroxymandelaldehyde. L-Noradrenaline + H2O + Oxygen <=> 3,4-Dihydroxymandelaldehyde + Ammonia + Hydrogen peroxide (R02532, EC 1.4.3.4). Catalysed by monoamine oxidase: AZL_b03560.
* 3,4-Dihydroxymandelaldehyde <=> L-Adrenaline. L-Adrenaline + H2O + Oxygen <=> 3,4-Dihydroxymandelaldehyde + Methylamine + Hydrogen peroxide (R02919, EC 1.4.3.4). Catalysed by monoamine oxidase: AZL_b03560.
* L-Metanephrine <=> 3-Methoxy-4-hydroxyphenylglycolaldehyde. L-Metanephrine + H2O + Oxygen <=> 3-Methoxy-4-hydroxyphenylglycolaldehyde + Hydrogen peroxide + Methylamine (R04894, EC 1.4.3.4). Catalysed by monoamine oxidase: AZL_b03560.
* 3,4-Dihydroxymandelaldehyde <=> 3,4-Dihydroxyphenylethyleneglycol. 3,4-Dihydroxyphenylethyleneglycol + NAD+ <=> 3,4-Dihydroxymandelaldehyde + NADH + H+ (R04880, EC 1.1.1.1). Catalysed by alcohol dehydrogenase: adh; S-(hydroxymethyl)glutathione dehydrogenase / alcohol dehydrogenase: AZL_c02590; acetaldehyde dehydrogenase / alcohol dehydrogenase: adh.
* L-Normetanephrine <=> 3-Methoxy-4-hydroxyphenylglycolaldehyde. L-Normetanephrine + H2O + Oxygen <=> 3-Methoxy-4-hydroxyphenylglycolaldehyde + Ammonia + Hydrogen peroxide (R04893, EC 1.4.3.4). Catalysed by monoamine oxidase: AZL_b03560.
* Creatinine <=> Creatine. Creatinine + H2O <=> Creatine (R01884, EC 3.5.2.10). Catalysed by creatinine amidohydrolase: AZL_028230.
* Creatinine <=> N-Methylhydantoin. Creatinine + H2O <=> N-Methylhydantoin + Ammonia (R02922, EC 3.5.4.21). Catalysed by cytosine/creatinine deaminase: codA.
* N-Methylhydantoin <=> N-Carbamoylsarcosine. ATP + N-Methylhydantoin + 2 H2O <=> ADP + Orthophosphate + N-Carbamoylsarcosine (R03187, EC 3.5.2.14). Catalysed by N-methylhydantoinase A: hyuA (AZL_c03130); N-methylhydantoinase B: hyuB (AZL_c03120).
* L-Glutamate 5-semialdehyde <=> L-Glutamate. L-Glutamate 5-semialdehyde + NAD+ + H2O <=> L-Glutamate + NADH + H+ (R00245, EC 1.2.1.88). Catalysed by RHH-type transcriptional regulator, proline utilization regulon repressor / proline dehydrogenase / delta 1-pyrroline-5-carboxylate dehydrogenase: putA.
* 3'-Phosphoadenylyl sulfate <=> Adenylyl sulfate. 3'-Phosphoadenylyl sulfate + H2O <=> Adenylyl sulfate + Orthophosphate (R00508, EC 3.1.3.7). Catalysed by 3'(2'), 5'-bisphosphate nucleotidase: cysQ (AZL_015350).
* Parapyruvate <=> Pyruvate. Parapyruvate <=> 2 Pyruvate (R00008, EC 4.1.3.17). Catalysed by 4-hydroxy-4-methyl-2-oxoglutarate aldolase: AZL_004930, AZL_023050.
* Galactitol <=> D-Tagatose. Galactitol + NAD+ <=> D-Tagatose + NADH + H+ (R02928, EC 1.1.1.16). Catalysed by galactitol 2-dehydrogenase / sorbitol dehydrogenase: gutB (AZL_b04800).
* D-Galactose <=> D-Galactono-1,4-lactone. D-Galactose + NAD+ <=> D-Galactono-1,4-lactone + NADH + H+ (R01094, EC 1.1.1.48). Catalysed by D-galactose 1-dehydrogenase: gal (AZL_e03690).
* D-Galactose <=> D-Galactono-1,4-lactone. D-Galactose + NADP+ <=> D-Galactono-1,4-lactone + NADPH + H+ (R01097, EC 1.1.1.48). Catalysed by D-galactose 1-dehydrogenase: gal.
* sn-Glycerol 3-phosphate <=> Glycerone phosphate. sn-Glycerol 3-phosphate + NAD+ <=> Glycerone phosphate + NADH + H+ (R00842, EC 1.1.1.94). Catalysed by glycerol-3-phosphate dehydrogenase (NAD(P)+): gpsA (AZL_004060).
* sn-Glycerol 3-phosphate <=> Glycerone phosphate. sn-Glycerol 3-phosphate + NADP+ <=> Glycerone phosphate + NADPH + H+ (R00844, EC 1.1.1.94). Catalysed by glycerol-3-phosphate dehydrogenase (NAD(P)+): gpsA.
* sn-Glycerol 3-phosphate <=> Glycerol. ATP + Glycerol <=> ADP + sn-Glycerol 3-phosphate (R00847, EC 2.7.1.30). Catalysed by glycerol kinase: glpK (AZL_e03010).
* sn-Glycerol 3-phosphate <=> Glycerone phosphate. sn-Glycerol 3-phosphate + FAD <=> Glycerone phosphate + FADH2 (R00848, EC 1.1.5.3). Catalysed by glycerol-3-phosphate dehydrogenase: glpD (AZL_e03080).
* sn-Glycerol 3-phosphate <=> 1-Acyl-sn-glycerol 3-phosphate. Acyl phosphate + sn-Glycerol 3-phosphate <=> 1-Acyl-sn-glycerol 3-phosphate + Orthophosphate (R12241, EC 2.3.1.275). Catalysed by acyl phosphate:glycerol-3-phosphate acyltransferase: ygiH (AZL_015650).
* N-Acetyl-D-glucosamine 6-phosphate <=> D-Glucosamine 6-phosphate. N-Acetyl-D-glucosamine 6-phosphate + H2O <=> D-Glucosamine 6-phosphate + Acetate (R02059, EC 3.5.1.25). Catalysed by N-acetylglucosamine-6-phosphate deacetylase: nagA (AZL_b05020).
* N-Acetyl-D-glucosamine 6-phosphate <=> N-Acetylmuramic acid 6-phosphate. (R)-Lactate + N-Acetyl-D-glucosamine 6-phosphate <=> N-Acetylmuramic acid 6-phosphate + H2O (R08555, EC 4.2.1.126). Catalysed by N-acetylmuramic acid 6-phosphate etherase: AZL_b05050.
* 3-(Methylthio)propanoate <=> 1,2-Dihydroxy-5-(methylthio)pent-1-en-3-one. 1,2-Dihydroxy-5-(methylthio)pent-1-en-3-one + Oxygen <=> 3-(Methylthio)propanoate + Formate + CO (R07363, EC 1.13.11.53). Catalysed by 1,2-dihydroxy-3-keto-5-methylthiopentene dioxygenase: AZL_014450.
* 1-Aminocyclopropane-1-carboxylate <=> 2-Oxobutanoate. 1-Aminocyclopropane-1-carboxylate + H2O <=> 2-Oxobutanoate + Ammonia (R00997, EC 3.5.99.7). Catalysed by 1-aminocyclopropane-1-carboxylate deaminase: AZL_b04170.
* Phytic acid <=> Inositol 1,2,3,5,6-pentakisphosphate. Phytic acid + H2O <=> Inositol 1,2,3,5,6-pentakisphosphate + Orthophosphate (R03372, EC 3.1.3.26). Catalysed by 4-phytase / acid phosphatase: AZL_b01070.
* 5-Dehydro-4-deoxy-D-glucuronate <=> (4S)-4,6-Dihydroxy-2,5-dioxohexanoate (R04383, EC 5.3.1.17). Catalysed by 4-deoxy-L-threo-5-hexosulose-uronate ketol-isomerase: kduI (AZL_d01450).
* 4-Deoxy-L-threo-hex-4-enopyranuronate <=> 5-Dehydro-4-deoxy-D-glucuronate (R13196, EC 4.2.99.25). Catalysed by unsaturated pyranuronate lyase: AZL_d01430.
* Phosphatidylethanolamine <=> Phosphatidate. Phosphatidylethanolamine + H2O <=> Ethanolamine + Phosphatidate (R02051, EC 3.1.4.4). Catalysed by phospholipase D1/2: pld.
* Ethanolamine <=> Acetaldehyde. Ethanolamine <=> Acetaldehyde + Ammonia (R00749, EC 4.3.1.7). Catalysed by ethanolamine ammonia-lyase large subunit: eutB (AZL_d02200); ethanolamine ammonia-lyase small subunit: eutC (AZL_d02210).
* CDP-diacylglycerol <=> Phosphatidylglycerophosphate. CDP-diacylglycerol + sn-Glycerol 3-phosphate <=> CMP + Phosphatidylglycerophosphate (R01801, EC 2.7.8.5). Catalysed by CDP-diacylglycerol---glycerol-3-phosphate 3-phosphatidyltransferase: pgsA (AZL_015480).
* CDP-diacylglycerol + Phosphatidylglycerol <=> Cardiolipin. Phosphatidylglycerol + CDP-diacylglycerol <=> Cardiolipin + CMP (R02030, EC 2.7.8.41). Catalysed by cardiolipin synthase (CMP-forming): pgsA (AZL_013120).
* D-Glucose 6-phosphate <=> D-Glucose. ATP + D-Glucose <=> ADP + D-Glucose 6-phosphate (R00299, EC 2.7.1.2). Catalysed by glucokinase: glk.
* D-Glucose 6-phosphate <=> D-Fructose 6-phosphate (R00771, EC 5.3.1.9). Catalysed by glucose-6-phosphate isomerase: pgi.
* D-Ornithine <=> 5-Amino-2-oxopentanoic acid. D-Ornithine + 2-Oxo acid <=> 5-Amino-2-oxopentanoic acid + D-Amino acid (R02459, EC 2.6.1.21). Catalysed by D-alanine transaminase: dat.
* Glutathione <=> Cys-Gly. Glutathione + H2O <=> Cys-Gly + L-Glutamate (R00494, EC 3.4.19.13). Catalysed by gamma-glutamyltranspeptidase / glutathione hydrolase: AZL_023670, ggt (AZL_b03710), ggt (AZL_d01760).
* Cys-Gly <=> Glycine + L-Cysteine. Cys-Gly + H2O <=> L-Cysteine + Glycine (R00899, EC 3.4.11.1, 3.4.11.2). Catalysed by leucyl aminopeptidase: pepA (AZL_000960), pepA (AZL_019490); aminopeptidase N: AZL_019430, pepN (AZL_a04390).
* Glutathione <=> (5-L-Glutamyl)-L-amino acid. Glutathione + L-Amino acid <=> Cys-Gly + (5-L-Glutamyl)-L-amino acid (R01262, EC 2.3.2.2). Catalysed by gamma-glutamyltranspeptidase / glutathione hydrolase: AZL_023670, ggt.
* Glutathione <=> R-S-Glutathione. RX + Glutathione <=> Halide + R-S-Glutathione (R03522, EC 2.5.1.18). Catalysed by glutathione S-transferase: gst (AZL_000980), gst (AZL_003830), AZL_013520, gst (AZL_024890), gst (AZL_a02570), gst (AZL_c01070), gst (AZL_d01410), AZL_e01570.
* R-S-Glutathione <=> R-S-Cysteinylglycine. R-S-Glutathione + H2O <=> R-S-Cysteinylglycine + L-Glutamate (R03916, EC 2.3.2.2). Catalysed by gamma-glutamyltranspeptidase / glutathione hydrolase: AZL_023670, ggt.
* R-S-Cysteinylglycine <=> S-Substituted L-cysteine. R-S-Cysteinylglycine + H2O <=> S-Substituted L-cysteine + Glycine (R04951, EC 3.4.11.1, 3.4.11.2). Catalysed by leucyl aminopeptidase: pepA; aminopeptidase N: AZL_019430, pepN.
* Glutathione disulfide <=> Glutathione. 2 Glutathione + NADP+ <=> Glutathione disulfide + NADPH + H+ (R00115, EC 1.8.1.7). Catalysed by glutathione reductase (NADPH): gor (AZL_a04110).
* Glutathione <=> 5-Oxoproline + Cys-Gly. Glutathione <=> Cys-Gly + 5-Oxoproline (R11861, EC 4.3.2.7). Catalysed by glutathione-specific gamma-glutamylcyclotransferase: chaC (AZL_019440).
* Glutathione disulfide <=> Glutathione. Hydrogen peroxide + 2 Glutathione <=> Glutathione disulfide + 2 H2O (R00274, EC 1.11.1.9). Catalysed by glutathione peroxidase: AZL_027970.
* Glutathione disulfide <=> Glutathione. 2 Glutathione + ROOH <=> Glutathione disulfide + H2O + ROH (R12578, EC 1.11.1.27). Catalysed by glutaredoxin/glutathione-dependent peroxiredoxin: ahpC (AZL_015390).
* L-Fuculose 1-phosphate <=> Glycerone phosphate. L-Fuculose 1-phosphate <=> Glycerone phosphate + (S)-Lactaldehyde (R02262, EC 4.1.2.17). Catalysed by L-fuculose-phosphate aldolase: fucA.
* L-Fucose <=> L-Fucono-1,5-lactone. L-Fucose + NAD+ <=> L-Fucono-1,5-lactone + NADH + H+ (R08926, EC 1.1.1.122). Catalysed by D-threo-aldose 1-dehydrogenase: AZL_a06360, AZL_a10620.
* L-Fucono-1,5-lactone <=> L-Fuconate. L-Fucono-1,5-lactone + H2O <=> L-Fuconate (R10689, EC 3.1.1.120). Catalysed by L-fucono-1,5-lactonase: AZL_a06370.
* Nitroalkane <=> Nitrite. Ethylnitronate + Oxygen + Reduced FMN <=> Acetaldehyde + Nitrite + FMN + H2O (R00025, EC 1.13.12.16). Catalysed by nitronate monooxygenase: AZL_009280.
* Peptide <=> L-Proline. Peptide + H2O <=> L-Proline + Peptide (R00135, EC 3.4.11.5). Catalysed by proline iminopeptidase: pip (AZL_026740).
* (R)-Malate <=> Pyruvate. (R)-Malate + NAD+ <=> Pyruvate + CO2 + NADH + H+ (R00215, EC 1.1.1.83). Catalysed by tartrate dehydrogenase/decarboxylase / D-malate dehydrogenase: ttuC (AZL_c03210).
* 4-Carboxy-4-hydroxy-2-oxoadipate <=> Oxaloacetate. 4-Carboxy-4-hydroxy-2-oxoadipate <=> Oxaloacetate + Pyruvate (R00350, EC 4.1.3.17). Catalysed by 4-hydroxy-4-methyl-2-oxoglutarate aldolase: AZL_004930, AZL_023050.
* 4-Hydroxy-2-oxoglutarate <=> Glyoxylate. 4-Hydroxy-2-oxoglutarate <=> Pyruvate + Glyoxylate (R00470, EC 4.1.3.42). Catalysed by 2-dehydro-3-deoxyphosphogluconate aldolase / (4S)-4-hydroxy-2-oxoglutarate aldolase: eda.
* L-Asparagine <=> L-Aspartate. L-Asparagine + H2O <=> L-Aspartate + Ammonia (R00485, EC 3.5.1.1). Catalysed by L-asparaginase: ansB (AZL_025930), ansB (AZL_b03010); L-asparaginase / beta-aspartyl-peptidase: ansB (AZL_a08250).
* Nitrile <=> Ammonia. Nitrile + 2 H2O <=> Carboxylate + Ammonia (R00540, EC 3.5.5.1). Catalysed by nitrilase: AZL_020600.
* L-Asparagine <=> L-Aspartate. ATP + L-Aspartate + L-Glutamine + H2O <=> AMP + Diphosphate + L-Asparagine + L-Glutamate (R00578, EC 6.3.5.4). Catalysed by asparagine synthase (glutamine-hydrolysing): asnB (AZL_a07000).
* ITP <=> IMP. ITP + H2O <=> IMP + Diphosphate (R00720, EC 3.6.1.66). Catalysed by XTP/dITP diphosphohydrolase: AZL_000180; nucleoside triphosphate diphosphatase: mazG.
* ITP <=> IDP. ATP + IDP <=> ADP + ITP (R00722, EC 2.7.4.6). Catalysed by nucleoside-diphosphate kinase: ndk.
* Ethanol <=> Acetaldehyde. Ethanol + NAD+ <=> Acetaldehyde + NADH + H+ (R00754, EC 1.1.1.1). Catalysed by alcohol dehydrogenase: adh; S-(hydroxymethyl)glutathione dehydrogenase / alcohol dehydrogenase: AZL_c02590; acetaldehyde dehydrogenase / alcohol dehydrogenase: adh; alcohol / (R,R)-butanediol / aldehyde dehydrogenase: adh.
* Mannitol <=> D-Fructose. Mannitol + NAD+ <=> D-Fructose + NADH + H+ (R00868, EC 1.1.1.67). Catalysed by mannitol 2-dehydrogenase: mtlK (AZL_b04790).
* D-Sorbitol <=> D-Fructose. D-Sorbitol + NAD+ <=> D-Fructose + NADH + H+ (R00875, EC 1.1.1.-). Catalysed by galactitol 2-dehydrogenase / sorbitol dehydrogenase: gutB.
* D-Ribose <=> D-Ribose 5-phosphate. ATP + D-Ribose <=> ADP + D-Ribose 5-phosphate (R01051, EC 2.7.1.15). Catalysed by ribokinase: AZL_b02440, rbsK (AZL_b03490), rbsK (AZL_b05870).
* ADP-ribose <=> D-Ribose 5-phosphate. ADP-ribose + H2O <=> AMP + D-Ribose 5-phosphate (R01054, EC 3.6.1.13, 3.6.1.-). Catalysed by ADP-ribose diphosphatase: AZL_013000, AZL_017060, AZL_024420, AZL_f00200, AZL_f00480.
* Butanal <=> Butanoyl-CoA. Butanal + CoA + NAD+ <=> Butanoyl-CoA + NADH + H+ (R01172, EC 1.2.1.10). Catalysed by acetaldehyde dehydrogenase / alcohol dehydrogenase: adh.
* O-Acetyl-L-homoserine <=> L-Homocysteine. O-Acetyl-L-homoserine + Hydrogen sulfide <=> L-Homocysteine + Acetate (R01287, EC 2.5.1.49). Catalysed by O-acetylhomoserine (thiol)-lyase: metY.
* Phenyllactate <=> Phenylpyruvate. Phenyllactate + NAD+ <=> Phenylpyruvate + NADH + H+ (R01370, EC 1.1.1.237). Catalysed by hydroxycarboxylate dehydrogenase B: AZL_a00760, AZL_a06180.
* Phenyllactate <=> Phenylpyruvate. Phenyllactate + NADP+ <=> Phenylpyruvate + NADPH + H+ (R01371, EC 1.1.1.237). Catalysed by hydroxycarboxylate dehydrogenase B: AZL_a00760, AZL_a06180.
* Acyl-[acyl-carrier protein] <=> trans-2,3-Dehydroacyl-[acyl-carrier protein]. Acyl-[acyl-carrier protein] + NADP+ <=> trans-2,3-Dehydroacyl-[acyl-carrier protein] + NADPH + H+ (R01404, EC 1.3.1.10). Catalysed by enoyl-[acyl-carrier protein] reductase I: fabI.
* 5-Methylcytosine <=> Thymine. 5-Methylcytosine + H2O <=> Thymine + Ammonia (R01411, EC 3.5.4.1). Catalysed by cytosine/creatinine deaminase: codA.
* D-Xylonolactone <=> D-Xylonate. D-Xylonolactone + H2O <=> D-Xylonate (R02427, EC 3.1.1.110). Catalysed by xylono-1,5-lactonase: AZL_e03640.
* D-Xylonate <=> 2-Dehydro-3-deoxy-D-xylonate. D-Xylonate <=> 2-Dehydro-3-deoxy-D-xylonate + H2O (R02429, EC 4.2.1.82). Catalysed by xylonate dehydratase: ilvD (AZL_e03700).
* D-Xylose <=> D-Xylulose (R01432, EC 5.3.1.5). Catalysed by xylose isomerase: xylA.
* Cob(I)alamin <=> Cobamide coenzyme. ATP + Cob(I)alamin <=> Triphosphate + Cobamide coenzyme (R01492, EC 2.5.1.17). Catalysed by cob(I)alamin adenosyltransferase: AZL_e01610; cob(I)alamin adenosyltransferase: btuR.
* Deoxycytidine <=> dCMP. dCMP + H2O <=> Deoxycytidine + Orthophosphate (R01664, EC 3.1.3.5, 3.1.3.89). Catalysed by 5'/3'-nucleotidase: surE; 5'-nucleotidase: AZL_a02960; 5'-nucleotidase / UDP-sugar diphosphatase: ushA.
* Butanoic acid <=> Butanoyl-CoA. Butanoyl-CoA + Acetate <=> Butanoic acid + Acetyl-CoA (R01179, EC 2.8.3.8). Catalysed by acetate CoA/acetoacetate CoA-transferase alpha subunit: atoD; acetate CoA/acetoacetate CoA-transferase beta subunit: scoB.
* Pyridoxal <=> Pyridoxamine. Pyridoxamine + H2O + Oxygen <=> Pyridoxal + Ammonia + Hydrogen peroxide (R01710, EC 1.4.3.5). Catalysed by pyridoxamine 5'-phosphate oxidase: pdxH.
* Pyridoxal <=> Pyridoxine. Pyridoxine + Oxygen <=> Pyridoxal + Hydrogen peroxide (R01711, EC 1.4.3.5). Catalysed by pyridoxamine 5'-phosphate oxidase: pdxH.
* (R)-S-Lactoylglutathione <=> (R)-Lactate. (R)-S-Lactoylglutathione + H2O <=> Glutathione + (R)-Lactate (R01736, EC 3.1.2.6). Catalysed by hydroxyacylglutathione hydrolase: AZL_c04140, gloB (AZL_e02480).
* O-Acetyl-L-homoserine <=> L-Homoserine. Acetyl-CoA + L-Homoserine <=> CoA + O-Acetyl-L-homoserine (R01776, EC 2.3.1.31). Catalysed by homoserine O-acetyltransferase/O-succinyltransferase: metX, AZL_a05410; homoserine O-succinyltransferase/O-acetyltransferase: metA.
